Glycolysis / Gluconeogenesis in an organism or community that the file does not name
Subsystem of SRR9275217.asm1 (Gibbons-Lab/2021_microbiome_course_data), a genome-scale metabolic model of an organism or community that the file does not name. It holds 23 reactions and 24 genes.
The model file names no subsystems; reactions are grouped by the subsystem or pathway that their identifiers have in BiGG, VMH, KEGG or MetaCyc, so a group may be only a fragment of its pathway.

reaction | equation | compartment | EC | gene rule | PMID
ALCD2y: Alcohol dehydrogenase (ethanol, NADP) | Ethanol + NADP+ <-> Acetaldehyde + H+ + NADPH | cytosol | 1.1.1.1, 1.1.1.184, 1.1.1.2, 1.1.1.21, 1.1.1.71 | k141_103_8 or k141_122_1 or k141_628_130 | -
ENO: Enolase | D-Glycerate 2-phosphate <-> H2O + Phosphoenolpyruvate | cytosol | 4.2.1.11 | k141_628_194 | -
PYK: Pyruvate kinase | ADP + H+ + Phosphoenolpyruvate -> ATP + Pyruvate | cytosol | 2.7.1.40 | k141_628_228 | -
LDH_L: L-lactate dehydrogenase | L-Lactate + NAD+ <-> H+ + NADH + Pyruvate | cytosol | 1.1.1.27 | k141_122_17 or k141_411_12 or (k141_122_17 and k141_411_12) | -
PDH: Pyruvate dehydrogenase | CoA + NAD+ + Pyruvate -> Acetyl-CoA + CO2 + NADH | cytosol | 1.2.1.51, 1.2.4.1, 1.8.1.4, 2.3.1.12 | k141_287_3 or k141_628_141 | -
FBA: Fructose-bisphosphate aldolase | D-Fructose 1,6-bisphosphate <-> Dihydroxyacetone phosphate + Glyceraldehyde 3-phosphate | cytosol | 4.1.2.13 | k141_767_73 | -
TPI: Triose-phosphate isomerase | Dihydroxyacetone phosphate <-> Glyceraldehyde 3-phosphate | cytosol | 5.3.1.1 | k141_411_14 or k141_411_15 | -
GAPD: Glyceraldehyde-3-phosphate dehydrogenase | Glyceraldehyde 3-phosphate + NAD+ + Phosphate <-> 3-Phospho-D-glyceroyl phosphate + H+ + NADH | cytosol | 1.2.1.12, 1.2.1.59 | k141_409_86 | -
GAPDi_nadp: Glyceraldehyde-3-phosphate dehydrogenase (NAD(P)+) (phosphorylating) | 3-Phospho-D-glyceroyl phosphate + H+ + NADPH -> Glyceraldehyde 3-phosphate + NADP+ + Phosphate | cytosol | 1.2.1.13, 1.2.1.59 | k141_409_86 | -
PGK: Phosphoglycerate kinase | 3-Phospho-D-glycerate + ATP <-> 3-Phospho-D-glyceroyl phosphate + ADP | cytosol | 2.7.2.3 | k141_411_15 | -
FBP: Fructose-bisphosphatase | D-Fructose 1,6-bisphosphate + H2O -> D-Fructose 6-phosphate + Phosphate | cytosol | 3.1.3.11 | k141_352_11 | -
G6PI3: Glucose 6 phosphate isomerase | Beta D glucose 6 phosphate <-> D-Fructose 6-phosphate | cytosol | 5.3.1.9 | k141_103_31 | -
PGI: Glucose-6-phosphate isomerase | D-Glucose 6-phosphate <-> D-Fructose 6-phosphate | cytosol | 5.3.1.9 | k141_103_31 | -
PGI1c: Glucose-6-phosphateisomerase,glycosome | Alpha-D-glucose 6 phosphate <-> D-Fructose 6-phosphate | cytosol | - | k141_103_31 | -
G1PP: Glucose-1-phosphatase | D-Glucose 1-phosphate + H2O -> D-Glucose + Phosphate | cytosol | 3.1.3.10 | k141_628_175 | -
HEX1: Hexokinase (D-glucose:ATP) | ATP + D-Glucose -> ADP + D-Glucose 6-phosphate + H+ | cytosol | 2.7.1.1, 2.7.1.2 | k141_149_82 or k141_215_81 | -
G6PP: Glucose-6-phosphate phosphatase | D-Glucose 6-phosphate + H2O -> D-Glucose + Phosphate | cytosol | 3.1.3.58, 3.1.3.9 | k141_149_82 or k141_628_175 | -
GCCc: Glycine-cleavage complex | Dihydrolipolprotein H2S2X + NAD+ -> H+ + Lipoylprotein S2X + NADH | cytosol | 1.8.1.4 | k141_287_3 or k141_628_141 or (k141_287_3 and k141_694_8) | -
GLGC: Glucose-1-phosphate adenylyltransferase | ATP + D-Glucose 1-phosphate + H+ -> ADPglucose + Diphosphate | cytosol | 2.7.7.27 | k141_560_19 | -
GLUKA_1: Glucokinase/hexokinase (glc-A) | ATP + Alpha D-glucose -> ADP + Alpha-D-glucose 6 phosphate + H+ | cytosol | - | k141_215_81 | -
PGM: Phosphoglycerate mutase | D-Glycerate 2-phosphate <-> 3-Phospho-D-glycerate | cytosol | 5.4.2.1, 5.4.2.11, 5.4.2.12 | k141_215_117 or k141_560_37 | -
GLBRAN2: 1,4-alpha-glucan branching enzyme (glycogen -> bglycogen) | Glycogen C6H10O5 -> Branching glycogen | cytosol | 2.4.1.18 | k141_628_217 | -
GLDBRAN2: Glycogen debranching enzyme (bglycogen -> glycogen) | Branching glycogen -> Glycogen C6H10O5 | cytosol | 2.4.1.18 | k141_628_234 | -